Pathway: Monobactam biosynthesis - Rhodococcus sp. WAY2
KEGG pathway rhwy00261
Organism: Rhodococcus sp. WAY2 (Prokaryotes > Bacteria > Actinomycetota > Rhodococcus)
Genes are placed on KEGG's reference pathway by orthology. The organism may not use every step.
Only part of this genome's gene assignments is listed here.
Class: Metabolism > Biosynthesis of other secondary metabolites

Reactions
  L-Aspartate => 4-Phospho-L-aspartate. ATP + L-Aspartate <=> ADP + 4-Phospho-L-aspartate (R00480, EC 2.7.2.4). Catalysed by aspartate kinase: lysC (GFS60_00655).
  Sulfate => Adenylyl sulfate. ATP + Sulfate <=> Diphosphate + Adenylyl sulfate (R00529, EC 2.7.7.4). Catalysed by bifunctional enzyme CysN/CysC: cysN (GFS60_02264), cysN (GFS60_02481); sulfate adenylyltransferase subunit 1: cysN (GFS60_02486); sulfate adenylyltransferase subunit 2: cysD (GFS60_02263), cysD (GFS60_02482), cysD (GFS60_02487).
  (2S,4S)-4-Hydroxy-2,3,4,5-tetrahydrodipicolinate => 2,3,4,5-Tetrahydrodipicolinate. 2,3,4,5-Tetrahydrodipicolinate + NAD+ + H2O <=> (2S,4S)-4-Hydroxy-2,3,4,5-tetrahydrodipicolinate + NADH + H+ (R04198, EC 1.17.1.8). Catalysed by 4-hydroxy-tetrahydrodipicolinate reductase: dapB (GFS60_05833).
  (2S,4S)-4-Hydroxy-2,3,4,5-tetrahydrodipicolinate => 2,3,4,5-Tetrahydrodipicolinate. 2,3,4,5-Tetrahydrodipicolinate + NADP+ + H2O <=> (2S,4S)-4-Hydroxy-2,3,4,5-tetrahydrodipicolinate + NADPH + H+ (R04199, EC 1.17.1.8). Catalysed by 4-hydroxy-tetrahydrodipicolinate reductase: dapB.

Other genes on the map
  asd (GFS60_00656): aspartate-semialdehyde dehydrogenase [K00133; EC 1.2.1.11]
